Glycerophospholipid metabolism in Phocaeicola massiliensis
Subsystem of Bacteroides_massiliensis_B846dnLKV334 (opencobra/cobratoolbox), a genome-scale metabolic model of Phocaeicola massiliensis. It holds 105 reactions and 12 genes.

- Dodecanoyl-ACP (n-C12:0ACP) + 1-acyl-sn-glycerol 3-phosphate(2-) -> acyl carrier protein + 1,2-didodecanoyl-sn-glycerol 3-phosphate in the cytosol. 1-tetradecanoyl-sn-glycerol 3-phosphate O-acyltransferase (n-C12:0) (EC 2.3.1.51), encoded by g.29559.CDS.645.
- 2-methylbutanoyl-CoA(4-) + acyl carrier protein <-> CoA + 2-methylbutanoyl-ACP,2-methylbutyryl-ACP in the cytosol. 2-methylbutanoyl-CoA[acyl-carrier-protein] transferase, encoded by g.29559.CDS.472.
- CoA + 14-methyl-hexa-decanoyl-ACP <-> acyl carrier protein + fa12coa,Anteiso-C17:0 CoA Anteisoheptadecanoyl-CoA in the cytosol. 14-methyl-hexa-decanoyl-ACP[acyl-carrier-protein] transferase, encoded by g.29559.CDS.472.
- CoA + 12-methyl-tetra-decanoyl-ACP <-> acyl carrier protein + fa4coa,Anteiso-C15:0 CoA Anteisopentadecanoyl-CoA in the cytosol. 12-methyl-tetra-decanoyl-ACP[acyl-carrier-protein] transferase, encoded by g.29559.CDS.472.
- acyl carrier protein + isobutyryl-CoA(4-) <-> CoA + 2-methylpropionyl-ACP,isobutyryl-ACP in the cytosol. 2-methylpropionyl-CoA[acyl-carrier-protein] transferase, encoded by g.29559.CDS.472.
- CoA + 14-methyl-pentadecanoyl-ACP <-> acyl carrier protein + fa6coa,Iso-C16:0 CoA Isohexadecanoyl-CoA in the cytosol. 14-methyl-pentadecanoyl-ACP[acyl-carrier-protein] transferase, encoded by g.29559.CDS.472.
- CoA + 15-methyl-hexa-decanoyl-ACP <-> acyl carrier protein + fa11coa, Iso-C17:0 CoA Isoheptadecanoyl-CoA in the cytosol. 15-methyl-hexa-decanoyl-ACP[acyl-carrier-protein] transferase, encoded by g.29559.CDS.472.
- CoA + 13-methyl-tetra-decanoyl-ACP <-> acyl carrier protein + fa3coa,Iso-C15:0 CoA Isopentadecanoyl-CoA in the cytosol. 13-methyl-tetra-decanoyl-ACP[acyl-carrier-protein] transferase, encoded by g.29559.CDS.472.
- CoA + 12-methyl-tridecanoyl-ACP <-> acyl carrier protein + fa1coa,Iso-C14:0 CoA Isotetradecanoyl-CoA in the cytosol. 12-methyl-tridecanoyl-ACP[acyl-carrier-protein] transferase, encoded by g.29559.CDS.472.
- acyl carrier protein + Isovaleryl-CoA <-> CoA + 3-methylbutanoyl-ACP,isovaleryl-ACP in the cytosol. 3-methylbutanoyl-CoA[acyl-carrier-protein] transferase, encoded by g.29559.CDS.472.
- CoA + Palmitoyl-ACP (n-C16:0ACP) <-> acyl carrier protein + Palmitoyl-CoA (n-C16:0CoA) in the cytosol. hexadecanoyl-ACP[acyl-carrier-protein] transferase, encoded by g.29559.CDS.472.
- CoA + Octadecanoyl-ACP (n-C18:0ACP) <-> acyl carrier protein + Stearoyl-CoA (n-C18:0CoA) in the cytosol. stearyl-ACP[acyl-carrier-protein] transferase, encoded by g.29559.CDS.472.
- CoA + Myristoyl-ACP (n-C14:0ACP) <-> acyl carrier protein + Tetradecanoyl-CoA (n-C14:0CoA) in the cytosol. tetradecanoyl-ACP[acyl-carrier-protein] transferase, encoded by g.29559.CDS.472.
- 1-tetradecanoyl-sn-glycerol 3-phosphate + Tetradecanoyl-CoA (n-C14:0CoA) -> CoA + 1,2-ditetradecanoyl-sn-glycerol 3-phosphate in the cytosol. myristoyl-1-acylglycerol-3-phosphate O-acyltransferase, encoded by g.29559.CDS.645.
- H+ + 1,2-ditetradecanoyl-sn-glycerol 3-phosphate + CTP -> Diphosphate + CDP-1,2-ditetradecanoylglycerol in the cytosol. CDP-diacylglycerol synthetase (n-C14:0) (EC 2.7.7.41), encoded by g.29559.CDS.991.
- L-serine + CDP-1,2-ditetradecanoylglycerol -> H+ + CMP + phosphatidylserine (ditetradecanoyl, n-C14:0) in the cytosol. Phosphatidylserine syntase (n-C14:0), encoded by g.29559.CDS.457.
- H+ + phosphatidylserine (ditetradecanoyl, n-C14:0) -> CO2 + phosphatidylethanolamine (ditetradecanoyl, n-C14:0) in the cytosol. Phosphatidylserine decarboxylase (n-C14:0), encoded by g.29559.CDS.335.
- Stearoyl-CoA (n-C18:0CoA) + 1-octadecanoyl-sn-glycerol 3-phosphate -> CoA + 1,2-dioctadecanoyl-sn-glycerol 3-phosphate in the cytosol. stearoyl-1-acylglycerol-3-phosphate O-acyltransferase, encoded by g.29559.CDS.645.
- H+ + 1,2-dioctadecanoyl-sn-glycerol 3-phosphate + CTP -> Diphosphate + CDP-1,2-dioctadecanoylglycerol in the cytosol. CDP-diacylglycerol synthetase (n-C18:0) (EC 2.7.7.41), encoded by g.29559.CDS.991.
- CDP-1,2-dioctadecanoylglycerol + Glycerol 3-phosphate -> H+ + CMP + Phosphatidylglycerophosphate (dioctadecanoyl, n-C18:0) in the cytosol. Phosphatidylglycerol synthase (n-C18:0) (EC 2.7.8.5), encoded by unknown gene.
- H2O + Phosphatidylglycerophosphate (dioctadecanoyl, n-C18:0) -> phosphate + Phosphatidylglycerol (dioctadecanoyl, n-C18:0) in the cytosol. phosphatidylglycerol phosphate phosphatase (n-C18:0) (EC 3.1.3.27), encoded by unknown gene.
- 2 Phosphatidylglycerol (dioctadecanoyl, n-C18:0) <-> Glycerol + cardiolipin (tetraoctadecanoyl, n-C18:0) in the cytosol. stearoyl-cardiolipin synthase, encoded by g.29559.CDS.3083 or g.29559.CDS.145.
- 2 Phosphatidylglycerol (ditetradecanoyl, n-C14:0) <-> Glycerol + cardiolipin (tetratetradecanoyl, n-C14:0) in the cytosol. myristoyl-cardiolipin synthase, encoded by g.29559.CDS.145 or g.29559.CDS.3083.
- 2 Phosphatidylglycerol (dihexadecanoyl, n-C16:0) <-> Glycerol + cardiolipin (tetrahexadecanoyl, n-C16:0) in the cytosol. palmitoyl-cardiolipin synthase, encoded by g.29559.CDS.145 or g.29559.CDS.3083.
- 2 Phosphatidylglycerol (12-methyl-tetradecanoyl, anteiso-C15) <-> Glycerol + cardiolipin (12-methyl-tetradecanoyl, anteiso-C15) in the cytosol. anteisopentadecanoyl-cardiolipin synthase, encoded by g.29559.CDS.145 or g.29559.CDS.3083.
- 2 Phosphatidylglycerol (14-methyl-hexadecanoyl, anteiso-C17) <-> Glycerol + cardiolipin (14-methyl-hexadecanoyl, anteiso-C17) in the cytosol. anteisoheptadecanoyl-cardiolipin synthase, encoded by g.29559.CDS.3083 or g.29559.CDS.145.
- 2 Phosphatidylglycerol (12-methyltridecanoyl, iso-C14) <-> Glycerol + cardiolipin (12-methyl-tridecanoyl, iso-C14) in the cytosol. isotetradecanoyl-cardiolipin synthase, encoded by g.29559.CDS.145 or g.29559.CDS.3083.
- 2 Phosphatidylglycerol (13-methyltetradecanoyl, iso-C15) <-> Glycerol + cardiolipin (13-methyl-tetradecanoyl, iso-C15) in the cytosol. isopentadecanoyl-cardiolipin synthase, encoded by g.29559.CDS.3083 or g.29559.CDS.145.
- 2 Phosphatidylglycerol (14-methylpentadecanoyl, iso-C16) <-> Glycerol + cardiolipin (14-methyl-pentadecanoyl, iso-C16) in the cytosol. isohexadecanoyl-cardiolipin synthase, encoded by g.29559.CDS.145 or g.29559.CDS.3083.
- 2 Phosphatidylglycerol (15-methyl-hexadecanoyl, iso-C17) <-> Glycerol + cardiolipin (15-methyl-hexadecanoyl, iso-C17) in the cytosol. isoheptadecanoyl-cardiolipin synthase, encoded by g.29559.CDS.145 or g.29559.CDS.3083.
- L-serine + CDP-1,2-dioctadecanoylglycerol -> H+ + CMP + phosphatidylserine (dioctadecanoyl, n-C18:0) in the cytosol. Phosphatidylserine syntase (n-C18:0) (EC 2.7.8.8), encoded by g.29559.CDS.457.
- H+ + phosphatidylserine (dioctadecanoyl, n-C18:0) -> CO2 + phosphatidylethanolamine (dioctadecanoyl, n-C18:0) in the cytosol. Phosphatidylserine decarboxylase (n-C18:0) (EC 4.1.1.65), encoded by g.29559.CDS.335.
- H2O + 1,2-dioctadecanoyl-sn-glycerol 3-phosphate -> phosphate + 1,2-Diacyl-sn-glycerol (dioctadecanoyl, n-C18:0) in the cytosol. Phosphatidate phosphatase (n-C18:0), no gene assigned.
- ATP + 1,2-Diacyl-sn-glycerol (dioctadecanoyl, n-C18:0) -> H+ + ADP + 1,2-dioctadecanoyl-sn-glycerol 3-phosphate in the cytosol. diacylglycerol kinase (n-C18:0), encoded by g.29559.CDS.223.
- Palmitoyl-CoA (n-C16:0CoA) + 1-hexadecanoyl-sn-glycerol 3-phosphate -> CoA + 1,2-dihexadecanoyl-sn-glycerol 3-phosphate in the cytosol. palmitoyl-1-acylglycerol-3-phosphate O-acyltransferase, encoded by g.29559.CDS.645.
- H+ + 1,2-dihexadecanoyl-sn-glycerol 3-phosphate + CTP -> Diphosphate + CDP-1,2-dihexadecanoylglycerol in the cytosol. CDP-diacylglycerol synthetase (n-C16:0) (EC 2.7.7.41), encoded by g.29559.CDS.991.
- L-serine + CDP-1,2-dihexadecanoylglycerol -> H+ + CMP + phosphatidylserine (dihexadecanoyl, n-C16:0) in the cytosol. Phosphatidylserine syntase (n-C16:0) (EC 2.7.8.8), encoded by g.29559.CDS.457.
- H+ + phosphatidylserine (dihexadecanoyl, n-C16:0) -> CO2 + phosphatidylethanolamine (dihexadecanoyl, n-C16:0) in the cytosol. Phosphatidylserine decarboxylase (n-C16:0) (EC 4.1.1.65), encoded by g.29559.CDS.335.
- fa1coa,Iso-C14:0 CoA Isotetradecanoyl-CoA + 1-isotetradecanoyl-sn-glycerol 3-phosphate (12-methyl-tridecanoyl, iso-C14) -> H+ + CoA + 1,2-diisotetradecanoyl-sn-glycerol 3-phosphate (12-methyl-tridecanoyl, iso-C14) in the cytosol. isotetradecanoyl-1-acylglycerol-3-phosphate O-acyltransferase, encoded by g.29559.CDS.645.
- H+ + 1,2-diisotetradecanoyl-sn-glycerol 3-phosphate (12-methyl-tridecanoyl, iso-C14) + CTP -> Diphosphate + CDP-1,2-diisotetradecanoylglycerol (12-methyl-tridecanoyl, iso-C14) in the cytosol. isotetradecanoyl-phosphatidate cytidylyltransferase, encoded by g.29559.CDS.991.
- L-serine + CDP-1,2-diisotetradecanoylglycerol (12-methyl-tridecanoyl, iso-C14) -> H+ + CMP + Phosphatidylserine (12-methyl-tridecanoyl, iso-C14) in the cytosol. isotetradecanoyl-CDPdiacylglycerol-serine O-phosphatidyltransferase, encoded by g.29559.CDS.457.
- H+ + Phosphatidylserine (12-methyl-tridecanoyl, iso-C14) -> CO2 + Phosphatidylethanolamine (12-methyl-tridecanoyl, iso-C14) in the cytosol. isotetradecanoyl-phosphatidylserine decarboxylase, encoded by g.29559.CDS.335.
- fa3coa,Iso-C15:0 CoA Isopentadecanoyl-CoA + 1-isopentadecanoyl-sn-glycerol 3-phosphate (13-methyl-tetradecanoyl, iso-C15) -> H+ + CoA + 1,2-diisopentadecanoyl-sn-glycerol 3-phosphate (13-methyl-tetradecanoyl, iso-C15) in the cytosol. isopentadecanoyl-1-acylglycerol-3-phosphate O-acyltransferase, encoded by g.29559.CDS.645.
- H+ + 1,2-diisopentadecanoyl-sn-glycerol 3-phosphate (13-methyl-tetradecanoyl, iso-C15) + CTP -> Diphosphate + CDP-1,2-diisopentadecanoylglycerol (13-methyl-tetradecanoyl, iso-C15) in the cytosol. isopentadecanoyl-phosphatidate cytidylyltransferase, encoded by g.29559.CDS.991.
- L-serine + CDP-1,2-diisopentadecanoylglycerol (13-methyl-tetradecanoyl, iso-C15) -> H+ + CMP + Phosphatidylserine (13-methyl-tetradecanoyl, iso-C15) in the cytosol. isopentadecanoyl-CDPdiacylglycerol-serine O-phosphatidyltransferase, encoded by g.29559.CDS.457.
- H+ + Phosphatidylserine (13-methyl-tetradecanoyl, iso-C15) -> CO2 + Phosphatidylethanolamine (13-methyl-tetradecanoyl, iso-C15) in the cytosol. isopentadecanoyl-phosphatidylserine decarboxylase, encoded by g.29559.CDS.335.
- fa11coa, Iso-C17:0 CoA Isoheptadecanoyl-CoA + 1-isoheptadecanoyl-sn-glycerol 3-phosphate (15-methyl-hexadecanoyl, iso-C17) -> CoA + 1,2-diisoheptadecanoyl-sn-glycerol 3-phosphate (15-methyl-hexadecanoyl, iso-C17) in the cytosol. isoheptadecanoyl-1-acylglycerol-3-phosphate O-acyltransferase, encoded by g.29559.CDS.645.
- H+ + 1,2-diisoheptadecanoyl-sn-glycerol 3-phosphate (15-methyl-hexadecanoyl, iso-C17) + CTP -> Diphosphate + CDP-1,2-diisoheptadecanoylglycerol (15-methyl-hexadecanoyl, iso-C17) in the cytosol. isoheptadecanoyl-phosphatidate cytidylyltransferase, encoded by g.29559.CDS.991.
- CDP-1,2-diisoheptadecanoylglycerol (15-methyl-hexadecanoyl, iso-C17) + Glycerol 3-phosphate -> H+ + CMP + Phosphatidylglycerophosphate (15-methyl-hexadecanoyl, iso-C17) in the cytosol. isoheptadecanoyl-CDPdiacylglycerolsn-glycerol-3-phosphate 3-phosphatidyltransferase, encoded by unknown gene.
- H2O + Phosphatidylglycerophosphate (15-methyl-hexadecanoyl, iso-C17) -> phosphate + Phosphatidylglycerol (15-methyl-hexadecanoyl, iso-C17) in the cytosol. isoheptadecanoyl-Phosphatidylglycerophosphate phosphohydrolase, encoded by unknown gene.
- L-serine + CDP-1,2-diisoheptadecanoylglycerol (15-methyl-hexadecanoyl, iso-C17) -> H+ + CMP + Phosphatidylserine (15-methyl-hexadecanoyl, iso-C17) in the cytosol. isoheptadecanoyl-CDPdiacylglycerol-serine O-phosphatidyltransferase, encoded by g.29559.CDS.457.
- H+ + Phosphatidylserine (15-methyl-hexadecanoyl, iso-C17) -> CO2 + Phosphatidylethanolamine (15-methyl-hexadecanoyl, iso-C17) in the cytosol. isoheptadecanoyl-phosphatidylserine decarboxylase, encoded by g.29559.CDS.335.
- H2O + 1,2-diisoheptadecanoyl-sn-glycerol 3-phosphate (15-methyl-hexadecanoyl, iso-C17) -> phosphate + 1,2-Diisoheptadecanoyl-sn-glycerol in the cytosol. isoheptadecanoyl-phosphatidic acid phosphatase, no gene assigned.
- ATP + 1,2-Diisoheptadecanoyl-sn-glycerol -> H+ + ADP + 1,2-diisoheptadecanoyl-sn-glycerol 3-phosphate (15-methyl-hexadecanoyl, iso-C17) in the cytosol. isoheptadecanoyl-Diacylglycerol kinase, encoded by g.29559.CDS.223.
- fa11coa, Iso-C17:0 CoA Isoheptadecanoyl-CoA + Glycerol 3-phosphate -> CoA + 1-isoheptadecanoyl-sn-glycerol 3-phosphate (15-methyl-hexadecanoyl, iso-C17) in the cytosol. isoheptadecanoyl-glycerol-3-phosphate O-acyltransferase, encoded by unknown gene.
- fa6coa,Iso-C16:0 CoA Isohexadecanoyl-CoA + 1-isohexadecanoyl-sn-glycerol 3-phosphate (14-methyl-pentadecanoyl, iso-C16) -> H+ + CoA + 1,2-diisohexadecanoyl-sn-glycerol 3-phosphate (14-methyl-pentadecanoyl, iso-C16) in the cytosol. isohexadecanoyl-1-acylglycerol-3-phosphate O-acyltransferase, encoded by g.29559.CDS.645.
- H+ + 1,2-diisohexadecanoyl-sn-glycerol 3-phosphate (14-methyl-pentadecanoyl, iso-C16) + CTP -> Diphosphate + CDP-1,2-diisohexadecanoylglycerol (14-methyl-pentadecanoyl, iso-C16) in the cytosol. isohexadecanoyl-phosphatidate cytidylyltransferase, encoded by g.29559.CDS.991.
- L-serine + CDP-1,2-diisohexadecanoylglycerol (14-methyl-pentadecanoyl, iso-C16) -> H+ + CMP + Phosphatidylserine (14-methyl-pentadecanoyl, iso-C16) in the cytosol. isohexadecanoyl-CDPdiacylglycerol-serine O-phosphatidyltransferase, encoded by g.29559.CDS.457.
- H+ + Phosphatidylserine (14-methyl-pentadecanoyl, iso-C16) -> CO2 + Phosphatidylethanolamine (14-methyl-pentadecanoyl, iso-C16) in the cytosol. isohexadecanoyl-phosphatidylserine decarboxylase, encoded by g.29559.CDS.335.
- 1-anteisopentadecanoyl-sn-glycerol 3-phosphate (12-methyl-tetradecanoyl, anteiso-C15) + fa4coa,Anteiso-C15:0 CoA Anteisopentadecanoyl-CoA -> H+ + CoA + 1,2-dianteisopentadecanoyl-sn-glycerol 3-phosphate (12-methyl-tetradecanoyl, anteiso-C15) in the cytosol. anteisopentadecanoyl-1-acylglycerol-3-phosphate O-acyltransferase, encoded by g.29559.CDS.645.
- H+ + 1,2-dianteisopentadecanoyl-sn-glycerol 3-phosphate (12-methyl-tetradecanoyl, anteiso-C15) + CTP -> Diphosphate + CDP-1,2-dianteisopentadecanoylglycerol (12-methyl-tetradecanoyl, anteiso-C15) in the cytosol. anteisopentadecanoyl-phosphatidate cytidylyltransferase, encoded by g.29559.CDS.991.
- L-serine + CDP-1,2-dianteisopentadecanoylglycerol (12-methyl-tetradecanoyl, anteiso-C15) -> H+ + CMP + Phosphatidylserine (12-methyl-tetradecanoyl, anteiso-C15) in the cytosol. anteisopentadecanoyl-CDPdiacylglycerol-serine O-phosphatidyltransferase, encoded by g.29559.CDS.457.
- H+ + Phosphatidylserine (12-methyl-tetradecanoyl, anteiso-C15) -> CO2 + Phosphatidylethanolamine (12-methyl-tetradecanoyl, anteiso-C15) in the cytosol. anteisopentadecanoyl-phosphatidylserine decarboxylase, encoded by g.29559.CDS.335.
- 1-anteisoheptadecanoyl-sn-glycerol 3-phosphate (14-methyl-hexadecanoyl, anteiso-C17) + fa12coa,Anteiso-C17:0 CoA Anteisoheptadecanoyl-CoA -> CoA + 1,2-dianteisoheptadecanoyl-sn-glycerol 3-phosphate (14-methyl-hexadecanoyl, anteiso-C17) in the cytosol. anteisoheptadecanoyl-1-acylglycerol-3-phosphate O-acyltransferase, encoded by g.29559.CDS.645.
- H+ + 1,2-dianteisoheptadecanoyl-sn-glycerol 3-phosphate (14-methyl-hexadecanoyl, anteiso-C17) + CTP -> Diphosphate + CDP-1,2-dianteisoheptadecanoylglycerol (14-methyl-hexadecanoyl, anteiso-C17) in the cytosol. anteisoheptadecanoyl-phosphatidate cytidylyltransferase, encoded by g.29559.CDS.991.
- CDP-1,2-dianteisoheptadecanoylglycerol (14-methyl-hexadecanoyl, anteiso-C17) + Glycerol 3-phosphate -> H+ + CMP + Phosphatidylglycerophosphate (14-methyl-hexadecanoyl, anteiso-C17) in the cytosol. anteisoheptadecanoyl-CDPdiacylglycerolsn-glycerol-3-phosphate 3-phosphatidyltransferase, encoded by unknown gene.
- H2O + Phosphatidylglycerophosphate (14-methyl-hexadecanoyl, anteiso-C17) -> phosphate + Phosphatidylglycerol (14-methyl-hexadecanoyl, anteiso-C17) in the cytosol. anteisoheptadecanoyl-Phosphatidylglycerophosphate phosphohydrolase, encoded by unknown gene.
- L-serine + CDP-1,2-dianteisoheptadecanoylglycerol (14-methyl-hexadecanoyl, anteiso-C17) -> H+ + CMP + Phosphatidylserine (14-methyl-hexadecanoyl, anteiso-C17) in the cytosol. anteisoheptadecanoyl-CDPdiacylglycerol-serine O-phosphatidyltransferase, encoded by g.29559.CDS.457.
- H+ + Phosphatidylserine (14-methyl-hexadecanoyl, anteiso-C17) -> CO2 + Phosphatidylethanolamine (14-methyl-hexadecanoyl, anteiso-C17) in the cytosol. anteisoheptadecanoyl-phosphatidylserine decarboxylase, encoded by g.29559.CDS.335.
- H2O + 1,2-dianteisoheptadecanoyl-sn-glycerol 3-phosphate (14-methyl-hexadecanoyl, anteiso-C17) -> phosphate + 1,2-Dianteisoheptadecanoyl-sn-glycerol in the cytosol. anteisoheptadecanoyl-phosphatidic acid phosphatase, no gene assigned.
- ATP + 1,2-Dianteisoheptadecanoyl-sn-glycerol -> H+ + ADP + 1,2-dianteisoheptadecanoyl-sn-glycerol 3-phosphate (14-methyl-hexadecanoyl, anteiso-C17) in the cytosol. anteisoheptadecanoyl-Diacylglycerol kinase, encoded by g.29559.CDS.223.
- fa12coa,Anteiso-C17:0 CoA Anteisoheptadecanoyl-CoA + Glycerol 3-phosphate -> CoA + 1-anteisoheptadecanoyl-sn-glycerol 3-phosphate (14-methyl-hexadecanoyl, anteiso-C17) in the cytosol. anteisoheptadecanoyl-glycerol-3-phosphate O-acyltransferase, encoded by unknown gene.
- H+ + CTP + 1,2-didodecanoyl-sn-glycerol 3-phosphate -> Diphosphate + CDP-1,2-didodecanoylglycerol in the cytosol. CDP-diacylglycerol synthetase (n-C12:0) (EC 2.7.7.41), encoded by g.29559.CDS.991.
- L-serine + CDP-1,2-didodecanoylglycerol -> H+ + CMP + phosphatidylserine (didodecanoyl, n-C12:0) in the cytosol. Phosphatidylserine syntase (n-C12:0) (EC 2.7.8.8), encoded by g.29559.CDS.457.
- H+ + phosphatidylserine (didodecanoyl, n-C12:0) -> CO2 + phosphatidylethanolamine (didodecanoyl, n-C12:0) in the cytosol. Phosphatidylserine decarboxylase (n-C12:0) (EC 4.1.1.65), encoded by g.29559.CDS.335.
- 1-tetradec-7-enoyl-sn-glycerol 3-phosphate + cis-tetradec-7-enoyl-[acyl-carrier protein] (n-C14:1) -> acyl carrier protein + 1,2-ditetradec-7-enoyl-sn-glycerol 3-phosphate in the cytosol. 1-tetradec-7-enoyl-sn-glycerol 3-phosphate O-acyltransferase (n-C14:1) (EC 2.3.1.51), encoded by g.29559.CDS.645.
- H+ + CTP + 1,2-ditetradec-7-enoyl-sn-glycerol 3-phosphate -> Diphosphate + CDP-1,2-ditetradec-7-enoylglycerol in the cytosol. CDP-diacylglycerol synthetase (n-C14:1) (EC 2.7.7.41), encoded by g.29559.CDS.991.
- L-serine + CDP-1,2-ditetradec-7-enoylglycerol -> H+ + CMP + phosphatidylserine (ditetradec-7-enoyl, n-C14:1) in the cytosol. Phosphatidylserine syntase (n-C14:1), encoded by g.29559.CDS.457.
- H+ + phosphatidylserine (ditetradec-7-enoyl, n-C14:1) -> CO2 + phosphatidylethanolamine (ditetradec-7-enoyl, n-C14:1) in the cytosol. Phosphatidylserine decarboxylase (n-C14:1), encoded by g.29559.CDS.335.
- Palmitoyl-ACP (n-C16:0ACP) + 1-hexadecanoyl-sn-glycerol 3-phosphate -> acyl carrier protein + 1,2-dihexadecanoyl-sn-glycerol 3-phosphate in the cytosol. 1-hexadecanoyl-sn-glycerol 3-phosphate O-acyltransferase (n-C16:0) (EC 2.3.1.51), encoded by g.29559.CDS.645.
- 1-hexadec-9-enoyl-sn-glycerol 3-phosphate + cis-hexadec-9-enoyl-[acyl-carrier protein] (n-C16:1) -> acyl carrier protein + 1,2-dihexadec-9-enoyl-sn-glycerol 3-phosphate in the cytosol. 1-hexadec-7-enoyl-sn-glycerol 3-phosphate O-acyltransferase (n-C16:1) (EC 2.3.1.51), encoded by g.29559.CDS.645.
- H+ + CTP + 1,2-dihexadec-9-enoyl-sn-glycerol 3-phosphate -> Diphosphate + CDP-1,2-dihexadec-9-enoylglycerol in the cytosol. CDP-diacylglycerol synthetase (n-C16:1) (EC 2.7.7.41), encoded by g.29559.CDS.991.
- L-serine + CDP-1,2-dihexadec-9-enoylglycerol -> H+ + CMP + phosphatidylserine (dihexadec-9-enoyl, n-C16:1) in the cytosol. Phosphatidylserine syntase (n-C16:1) (EC 2.7.8.8), encoded by g.29559.CDS.457.
- H+ + phosphatidylserine (dihexadec-9-enoyl, n-C16:1) -> CO2 + phosphatidylethanolamine (dihexadec-9enoyl, n-C16:1) in the cytosol. Phosphatidylserine decarboxylase (n-C16:1) (EC 4.1.1.65), encoded by g.29559.CDS.335.
- Octadecanoyl-ACP (n-C18:0ACP) + 1-octadecanoyl-sn-glycerol 3-phosphate -> acyl carrier protein + 1,2-dioctadecanoyl-sn-glycerol 3-phosphate in the cytosol. 1-octadecanoyl-sn-glycerol 3-phosphate O-acyltransferase (n-C18:0) (EC 2.3.1.51), encoded by g.29559.CDS.645.
- 1-octadec-11-enoyl-sn-glycerol 3-phosphate + cis-octadec-11-enoyl-[acyl-carrier protein] (n-C18:1) -> acyl carrier protein + 1,2-dioctadec-11-enoyl-sn-glycerol 3-phosphate in the cytosol. 1-octadec-7-enoyl-sn-glycerol 3-phosphate O-acyltransferase (n-C18:1) (EC 2.3.1.51), encoded by g.29559.CDS.645.
- H+ + CTP + 1,2-dioctadec-11-enoyl-sn-glycerol 3-phosphate -> Diphosphate + CDP-1,2-dioctadec-11-enoylglycerol in the cytosol. CDP-diacylglycerol synthetase (n-C18:1) (EC 2.7.7.41), encoded by g.29559.CDS.991.
- L-serine + CDP-1,2-dioctadec-11-enoylglycerol -> H+ + CMP + phosphatidylserine (dioctadec-11-enoyl, n-C18:1) in the cytosol. Phosphatidylserine syntase (n-C18:1) (EC 2.7.8.8), encoded by g.29559.CDS.457.
- H+ + phosphatidylserine (dioctadec-11-enoyl, n-C18:1) -> CO2 + phosphatidylethanolamine (dioctadec-11-enoyl, n-C18:1) in the cytosol. Phosphatidylserine decarboxylase (n-C18:1) (EC 4.1.1.65), encoded by g.29559.CDS.335.
- ATP + 1,2-Diacyl-sn-glycerol (didodecanoyl, n-C12:0) -> H+ + ADP + 1,2-didodecanoyl-sn-glycerol 3-phosphate in the cytosol. diacylglycerol kinase (n-C12:0), encoded by g.29559.CDS.223.
- ATP + 1,2-Diacyl-sn-glycerol (ditetradecanoyl, n-C14:0) -> H+ + ADP + 1,2-ditetradecanoyl-sn-glycerol 3-phosphate in the cytosol. diacylglycerol kinase (n-C14:0), encoded by g.29559.CDS.223.
- ATP + 1,2-Diacyl-sn-glycerol (ditetradec-7-enoyl, n-C14:1) -> H+ + ADP + 1,2-ditetradec-7-enoyl-sn-glycerol 3-phosphate in the cytosol. diacylglycerol kinase (n-C14:1), encoded by g.29559.CDS.223.
- ATP + 1,2-Diacyl-sn-glycerol (dihexadecanoyl, n-C16:0) -> H+ + ADP + 1,2-dihexadecanoyl-sn-glycerol 3-phosphate in the cytosol. diacylglycerol kinase (n-C16:0) (EC 2.7.1.107), encoded by g.29559.CDS.223.
- ATP + 1,2-Diacyl-sn-glycerol (dihexadec-9-enoyl, n-C16:1) -> H+ + ADP + 1,2-dihexadec-9-enoyl-sn-glycerol 3-phosphate in the cytosol. diacylglycerol kinase (n-C16:1), encoded by g.29559.CDS.223.
- ATP + 1,2-Diacyl-sn-glycerol (dioctadec-11-enoyl, n-C18:1) -> H+ + ADP + 1,2-dioctadec-11-enoyl-sn-glycerol 3-phosphate in the cytosol. diacylglycerol kinase (n-C18:1), encoded by g.29559.CDS.223.
- Myristoyl-ACP (n-C14:0ACP) + Glycerol 3-phosphate -> acyl carrier protein + 1-tetradecanoyl-sn-glycerol 3-phosphate in the cytosol. glycerol-3-phosphate acyltransferase (C14:0) (EC 2.3.1.15), no gene assigned.
- Myristoyl-ACP (n-C14:0ACP) + 1-tetradecanoyl-sn-glycerol 3-phosphate -> acyl carrier protein + 1,2-ditetradecanoyl-sn-glycerol 3-phosphate in the cytosol. 1-tetradecanoyl-sn-glycerol 3-phosphate O-acyltransferase (n-C14:0) (EC 2.3.1.51), encoded by g.29559.CDS.645.
- NAD+ + Glycerol 3-phosphate <-> H+ + NADH + Dihydroxyacetone phosphate in the cytosol. glycerol-3-phosphate dehydrogenase (NAD) (EC 1.1.1.8, 1.1.1.94), encoded by g.29559.CDS.969 or g.29559.CDS.969.
- H2O + Dihydroxyacetone phosphate -> phosphate + glycerone in the cytosol. alkaline phosphatase (EC 3.1.3, 3.1.3.1, 3.1.3.2), encoded by g.29559.CDS.2541 or g.29559.CDS.194.
- NADP+ + Glycerol 3-phosphate <-> H+ + NADPH + Dihydroxyacetone phosphate in the cytosol. glycerol-3-phosphate dehydrogenase (NADP) (EC 1.1.1.94), encoded by g.29559.CDS.969 or g.29559.CDS.969.
- ATP + 1,2-Dianteisopentadecanoyl-sn-glycerol -> H+ + ADP + 1,2-dianteisopentadecanoyl-sn-glycerol 3-phosphate (12-methyl-tetradecanoyl, anteiso-C15) in the cytosol. anteisopentadecanoyl-Diacylglycerol kinase, encoded by g.29559.CDS.223.
- ATP + 1,2-Diisohexadecanoyl-sn-glycerol -> H+ + ADP + 1,2-diisohexadecanoyl-sn-glycerol 3-phosphate (14-methyl-pentadecanoyl, iso-C16) in the cytosol. isohexadecanoyl-Diacylglycerol kinase, encoded by g.29559.CDS.223.
- ATP + 1,2-Diisopentadecanoyl-sn-glycerol -> H+ + ADP + 1,2-diisopentadecanoyl-sn-glycerol 3-phosphate (13-methyl-tetradecanoyl, iso-C15) in the cytosol. isopentadecanoyl-Diacylglycerol kinase, encoded by g.29559.CDS.223.
- ATP + 1,2-Diisotetradecanoyl-sn-glycerol -> H+ + ADP + 1,2-diisotetradecanoyl-sn-glycerol 3-phosphate (12-methyl-tridecanoyl, iso-C14) in the cytosol. isotetradecanoyl-Diacylglycerol kinase, encoded by g.29559.CDS.223.
- H+ + CTP + O-phosphonatoethanaminium(1-) -> Diphosphate + CDP-ethanolamine(1-) in the cytosol. phosphoethanolamine cytidyltransferase (EC 2.7.7.14), encoded by g.29559.CDS.3833.